Pathway: Metabolic pathways - Sphingomonas qomolangmaensis (part 1 of 7)
KEGG pathway sqo01100
Organism: Sphingomonas qomolangmaensis (Prokaryotes > Bacteria > Alphaproteobacteria > Sphingomonas)
Projected from a reference pathway through KEGG orthologs, so not all of it need apply to this organism.
Class: Pathway map

## Fatty acid biosynthesis, elongation (module M00083, complete in this genome)
1) Acetyl-[acyl-carrier protein] + Malonyl-[acyl-carrier protein] <=> Acetoacetyl-[acp]. Acetyl-[acyl-carrier protein] + Malonyl-[acyl-carrier protein] <=> Acetoacetyl-[acp] + CO2 + Acyl-carrier protein (R04355, EC 2.3.1.179). Catalysed by 3-oxoacyl-[acyl-carrier-protein] synthase II: fabF (NMP03_04010).
2) Acetoacetyl-[acp] <=> (3R)-3-Hydroxybutanoyl-[acyl-carrier protein]. (3R)-3-Hydroxybutanoyl-[acyl-carrier protein] + NADP+ <=> Acetoacetyl-[acp] + NADPH + H+ (R04533, EC 1.1.1.100). Catalysed by 3-oxoacyl-[acyl-carrier protein] reductase: fabG (NMP03_03995), NMP03_16055.
3) (3R)-3-Hydroxybutanoyl-[acyl-carrier protein] <=> But-2-enoyl-[acyl-carrier protein]. (3R)-3-Hydroxybutanoyl-[acyl-carrier protein] <=> But-2-enoyl-[acyl-carrier protein] + H2O (R04428, EC 4.2.1.59). Catalysed by 3-hydroxyacyl-[acyl-carrier-protein] dehydratase: fabZ (NMP03_04175).
4) But-2-enoyl-[acyl-carrier protein] <=> Butyryl-[acp]. Butyryl-[acp] + NAD+ <=> But-2-enoyl-[acyl-carrier protein] + NADH + H+ (R04429, EC 1.3.1.9). Catalysed by enoyl-[acyl-carrier protein] reductase I: fabI (NMP03_11570); enoyl-[acyl-carrier protein] reductase II: NMP03_11865. Alternatively: Butyryl-[acp] + NADP+ <=> But-2-enoyl-[acyl-carrier protein] + NADPH + H+ (R04430, EC 1.3.1.10). Catalysed by enoyl-[acyl-carrier protein] reductase I: fabI.
5) Butyryl-[acp] + Malonyl-[acyl-carrier protein] <=> 3-Oxohexanoyl-[acp]. Butyryl-[acp] + Malonyl-[acyl-carrier protein] <=> 3-Oxohexanoyl-[acp] + CO2 + Acyl-carrier protein (R04952, EC 2.3.1.179). Catalysed by 3-oxoacyl-[acyl-carrier-protein] synthase II: fabF.
6) 3-Oxohexanoyl-[acp] <=> (3R)-3-Hydroxyhexanoyl-[acyl-carrier protein]. (3R)-3-Hydroxyhexanoyl-[acyl-carrier protein] + NADP+ <=> 3-Oxohexanoyl-[acp] + NADPH + H+ (R04953, EC 1.1.1.100). Catalysed by 3-oxoacyl-[acyl-carrier protein] reductase: fabG, NMP03_16055.
7) (3R)-3-Hydroxyhexanoyl-[acyl-carrier protein] <=> trans-Hex-2-enoyl-[acp]. (3R)-3-Hydroxyhexanoyl-[acyl-carrier protein] <=> trans-Hex-2-enoyl-[acp] + H2O (R04954, EC 4.2.1.59). Catalysed by 3-hydroxyacyl-[acyl-carrier-protein] dehydratase: fabZ.
8) trans-Hex-2-enoyl-[acp] <=> Hexanoyl-[acp]. Hexanoyl-[acp] + NAD+ <=> trans-Hex-2-enoyl-[acp] + NADH + H+ (R04955, EC 1.3.1.9). Catalysed by enoyl-[acyl-carrier protein] reductase I: fabI; enoyl-[acyl-carrier protein] reductase II: NMP03_11865. Alternatively: Hexanoyl-[acp] + NADP+ <=> trans-Hex-2-enoyl-[acp] + NADPH + H+ (R04956, EC 1.3.1.10). Catalysed by enoyl-[acyl-carrier protein] reductase I: fabI.
9) Hexanoyl-[acp] + Malonyl-[acyl-carrier protein] <=> 3-Oxooctanoyl-[acp]. Hexanoyl-[acp] + Malonyl-[acyl-carrier protein] <=> 3-Oxooctanoyl-[acp] + CO2 + Acyl-carrier protein (R04957, EC 2.3.1.179). Catalysed by 3-oxoacyl-[acyl-carrier-protein] synthase II: fabF.
10) 3-Oxooctanoyl-[acp] <=> (3R)-3-Hydroxyoctanoyl-[acyl-carrier protein]. (3R)-3-Hydroxyoctanoyl-[acyl-carrier protein] + NADP+ <=> 3-Oxooctanoyl-[acp] + NADPH + H+ (R04536, EC 1.1.1.100). Catalysed by 3-oxoacyl-[acyl-carrier protein] reductase: fabG, NMP03_16055.
11) (3R)-3-Hydroxyoctanoyl-[acyl-carrier protein] <=> trans-Oct-2-enoyl-[acp]. (3R)-3-Hydroxyoctanoyl-[acyl-carrier protein] <=> trans-Oct-2-enoyl-[acp] + H2O (R04537, EC 4.2.1.59). Catalysed by 3-hydroxyacyl-[acyl-carrier-protein] dehydratase: fabZ.
12) trans-Oct-2-enoyl-[acp] <=> Octanoyl-[acp]. Octanoyl-[acp] + NAD+ <=> trans-Oct-2-enoyl-[acp] + NADH + H+ (R04958, EC 1.3.1.9). Catalysed by enoyl-[acyl-carrier protein] reductase I: fabI; enoyl-[acyl-carrier protein] reductase II: NMP03_11865. Alternatively: Octanoyl-[acp] + NADP+ <=> trans-Oct-2-enoyl-[acp] + NADPH + H+ (R04959, EC 1.3.1.10). Catalysed by enoyl-[acyl-carrier protein] reductase I: fabI.
13) Octanoyl-[acp] + Malonyl-[acyl-carrier protein] <=> 3-Oxodecanoyl-[acp]. Octanoyl-[acp] + Malonyl-[acyl-carrier protein] <=> 3-Oxodecanoyl-[acp] + CO2 + Acyl-carrier protein (R04960, EC 2.3.1.179). Catalysed by 3-oxoacyl-[acyl-carrier-protein] synthase II: fabF.
14) 3-Oxodecanoyl-[acp] <=> (3R)-3-Hydroxydecanoyl-[acyl-carrier protein]. (3R)-3-Hydroxydecanoyl-[acyl-carrier protein] + NADP+ <=> 3-Oxodecanoyl-[acp] + NADPH (R04534, EC 1.1.1.100). Catalysed by 3-oxoacyl-[acyl-carrier protein] reductase: fabG, NMP03_16055.
15) (3R)-3-Hydroxydecanoyl-[acyl-carrier protein] <=> trans-Dec-2-enoyl-[acp]. (3R)-3-Hydroxydecanoyl-[acyl-carrier protein] <=> trans-Dec-2-enoyl-[acp] + H2O (R04535, EC 4.2.1.59). Catalysed by 3-hydroxyacyl-[acyl-carrier-protein] dehydratase: fabZ.
16) trans-Dec-2-enoyl-[acp] <=> Decanoyl-[acp]. Decanoyl-[acp] + NAD+ <=> trans-Dec-2-enoyl-[acp] + NADH + H+ (R04961, EC 1.3.1.9). Catalysed by enoyl-[acyl-carrier protein] reductase I: fabI; enoyl-[acyl-carrier protein] reductase II: NMP03_11865. Alternatively: Decanoyl-[acp] + NADP+ <=> trans-Dec-2-enoyl-[acp] + NADPH + H+ (R04962, EC 1.3.1.10). Catalysed by enoyl-[acyl-carrier protein] reductase I: fabI.
17) Decanoyl-[acp] + Malonyl-[acyl-carrier protein] <=> 3-Oxododecanoyl-[acp]. Decanoyl-[acp] + Malonyl-[acyl-carrier protein] <=> 3-Oxododecanoyl-[acp] + CO2 + Acyl-carrier protein (R04963, EC 2.3.1.179). Catalysed by 3-oxoacyl-[acyl-carrier-protein] synthase II: fabF.
18) 3-Oxododecanoyl-[acp] <=> (3R)-3-Hydroxydodecanoyl-[acyl-carrier protein]. (3R)-3-Hydroxydodecanoyl-[acyl-carrier protein] + NADP+ <=> 3-Oxododecanoyl-[acp] + NADPH + H+ (R04964, EC 1.1.1.100). Catalysed by 3-oxoacyl-[acyl-carrier protein] reductase: fabG, NMP03_16055.
19) (3R)-3-Hydroxydodecanoyl-[acyl-carrier protein] <=> trans-Dodec-2-enoyl-[acp]. (3R)-3-Hydroxydodecanoyl-[acyl-carrier protein] <=> trans-Dodec-2-enoyl-[acp] + H2O (R04965, EC 4.2.1.59). Catalysed by 3-hydroxyacyl-[acyl-carrier-protein] dehydratase: fabZ.
20) trans-Dodec-2-enoyl-[acp] <=> Dodecanoyl-[acyl-carrier protein]. Dodecanoyl-[acyl-carrier protein] + NAD+ <=> trans-Dodec-2-enoyl-[acp] + NADH + H+ (R04724, EC 1.3.1.9). Catalysed by enoyl-[acyl-carrier protein] reductase I: fabI; enoyl-[acyl-carrier protein] reductase II: NMP03_11865. Alternatively: Dodecanoyl-[acyl-carrier protein] + NADP+ <=> trans-Dodec-2-enoyl-[acp] + NADPH + H+ (R04725, EC 1.3.1.10). Catalysed by enoyl-[acyl-carrier protein] reductase I: fabI.
21) Dodecanoyl-[acyl-carrier protein] + Malonyl-[acyl-carrier protein] <=> 3-Oxotetradecanoyl-[acp]. Dodecanoyl-[acyl-carrier protein] + Malonyl-[acyl-carrier protein] <=> 3-Oxotetradecanoyl-[acp] + CO2 + Acyl-carrier protein (R04726, EC 2.3.1.179). Catalysed by 3-oxoacyl-[acyl-carrier-protein] synthase II: fabF.
22) 3-Oxotetradecanoyl-[acp] <=> (3R)-3-Hydroxytetradecanoyl-[acyl-carrier protein]. (3R)-3-Hydroxytetradecanoyl-[acyl-carrier protein] + NADP+ <=> 3-Oxotetradecanoyl-[acp] + NADPH + H+ (R04566, EC 1.1.1.100). Catalysed by 3-oxoacyl-[acyl-carrier protein] reductase: fabG, NMP03_16055.
23) (3R)-3-Hydroxytetradecanoyl-[acyl-carrier protein] <=> trans-Tetradec-2-enoyl-[acp]. (3R)-3-Hydroxytetradecanoyl-[acyl-carrier protein] <=> trans-Tetradec-2-enoyl-[acp] + H2O (R04568, EC 4.2.1.59). Catalysed by 3-hydroxyacyl-[acyl-carrier-protein] dehydratase: fabZ.
24) trans-Tetradec-2-enoyl-[acp] <=> Tetradecanoyl-[acp]. Tetradecanoyl-[acp] + NAD+ <=> trans-Tetradec-2-enoyl-[acp] + NADH + H+ (R04966, EC 1.3.1.9). Catalysed by enoyl-[acyl-carrier protein] reductase I: fabI; enoyl-[acyl-carrier protein] reductase II: NMP03_11865. Alternatively: Tetradecanoyl-[acp] + NADP+ <=> trans-Tetradec-2-enoyl-[acp] + NADPH + H+ (R04967, EC 1.3.1.10). Catalysed by enoyl-[acyl-carrier protein] reductase I: fabI.
25) Tetradecanoyl-[acp] + Malonyl-[acyl-carrier protein] <=> 3-Oxohexadecanoyl-[acp]. Tetradecanoyl-[acp] + Malonyl-[acyl-carrier protein] <=> 3-Oxohexadecanoyl-[acp] + CO2 + Acyl-carrier protein (R04968, EC 2.3.1.179). Catalysed by 3-oxoacyl-[acyl-carrier-protein] synthase II: fabF.
26) 3-Oxohexadecanoyl-[acp] <=> (3R)-3-Hydroxypalmitoyl-[acyl-carrier protein]. (3R)-3-Hydroxypalmitoyl-[acyl-carrier protein] + NADP+ <=> 3-Oxohexadecanoyl-[acp] + NADPH + H+ (R04543, EC 1.1.1.100). Catalysed by 3-oxoacyl-[acyl-carrier protein] reductase: fabG, NMP03_16055.
27) (3R)-3-Hydroxypalmitoyl-[acyl-carrier protein] <=> trans-Hexadec-2-enoyl-[acp]. (3R)-3-Hydroxypalmitoyl-[acyl-carrier protein] <=> trans-Hexadec-2-enoyl-[acp] + H2O (R04544, EC 4.2.1.59). Catalysed by 3-hydroxyacyl-[acyl-carrier-protein] dehydratase: fabZ.
28) trans-Hexadec-2-enoyl-[acp] <=> Hexadecanoyl-[acp]. Hexadecanoyl-[acp] + NAD+ <=> trans-Hexadec-2-enoyl-[acp] + NADH + H+ (R04969, EC 1.3.1.9). Catalysed by enoyl-[acyl-carrier protein] reductase I: fabI; enoyl-[acyl-carrier protein] reductase II: NMP03_11865. Alternatively: Hexadecanoyl-[acp] + NADP+ <=> trans-Hexadec-2-enoyl-[acp] + NADPH + H+ (R04970, EC 1.3.1.10). Catalysed by enoyl-[acyl-carrier protein] reductase I: fabI.

## beta-Oxidation (module M00087, complete in this genome)
1) Palmitoyl-CoA <=> trans-Hexadec-2-enoyl-CoA. Palmitoyl-CoA + FAD <=> trans-Hexadec-2-enoyl-CoA + FADH2 (R01279, EC 1.3.8.7). Catalysed by acyl-CoA dehydrogenase: NMP03_04840, NMP03_04880.
2) trans-Hexadec-2-enoyl-CoA <=> (S)-3-Hydroxyhexadecanoyl-CoA. (S)-3-Hydroxyhexadecanoyl-CoA <=> trans-Hexadec-2-enoyl-CoA + H2O (R04738, EC 4.2.1.17). Catalysed by enoyl-CoA hydratase: NMP03_08085.
3) (S)-3-Hydroxyhexadecanoyl-CoA <=> 3-Oxopalmitoyl-CoA. (S)-3-Hydroxyhexadecanoyl-CoA + NAD+ <=> 3-Oxopalmitoyl-CoA + NADH + H+ (R04737, EC 1.1.1.35). Catalysed by 3-hydroxyacyl-CoA dehydrogenase: NMP03_04830.
4) 3-Oxopalmitoyl-CoA <=> Tetradecanoyl-CoA + Acetyl-CoA. Reaction R03991. No gene is listed for this step.
5) Tetradecanoyl-CoA <=> trans-Tetradec-2-enoyl-CoA. Tetradecanoyl-CoA + FAD <=> trans-Tetradec-2-enoyl-CoA + FADH2 (R03990, EC 1.3.8.7). Catalysed by acyl-CoA dehydrogenase: NMP03_04840, NMP03_04880.
6) trans-Tetradec-2-enoyl-CoA <=> (S)-3-Hydroxytetradecanoyl-CoA. (S)-3-Hydroxytetradecanoyl-CoA <=> trans-Tetradec-2-enoyl-CoA + H2O (R04740, EC 4.2.1.17). Catalysed by enoyl-CoA hydratase: NMP03_08085.
7) (S)-3-Hydroxytetradecanoyl-CoA <=> 3-Oxotetradecanoyl-CoA. (S)-3-Hydroxytetradecanoyl-CoA + NAD+ <=> 3-Oxotetradecanoyl-CoA + NADH (R04739, EC 1.1.1.35). Catalysed by 3-hydroxyacyl-CoA dehydrogenase: NMP03_04830.
8) 3-Oxotetradecanoyl-CoA <=> Lauroyl-CoA + Acetyl-CoA. Reaction R03858. No gene is listed for this step.
9) Lauroyl-CoA <=> 2-trans-Dodecenoyl-CoA. Lauroyl-CoA + FAD <=> 2-trans-Dodecenoyl-CoA + FADH2 (R03857, EC 1.3.8.7). Catalysed by acyl-CoA dehydrogenase: NMP03_04840, NMP03_04880.
10) 2-trans-Dodecenoyl-CoA <=> (S)-3-Hydroxydodecanoyl-CoA. (S)-3-Hydroxydodecanoyl-CoA <=> 2-trans-Dodecenoyl-CoA + H2O (R04170, EC 4.2.1.17). Catalysed by enoyl-CoA hydratase: NMP03_08085.
11) (S)-3-Hydroxydodecanoyl-CoA <=> 3-Oxododecanoyl-CoA. (S)-3-Hydroxydodecanoyl-CoA + NAD+ <=> 3-Oxododecanoyl-CoA + NADH + H+ (R04741, EC 1.1.1.35). Catalysed by 3-hydroxyacyl-CoA dehydrogenase: NMP03_04830.
12) 3-Oxododecanoyl-CoA <=> Decanoyl-CoA + Acetyl-CoA. Reaction R04742. No gene is listed for this step.
13) Decanoyl-CoA <=> trans-Dec-2-enoyl-CoA. Decanoyl-CoA + FAD <=> trans-Dec-2-enoyl-CoA + FADH2 (R04754, EC 1.3.8.7). Catalysed by acyl-CoA dehydrogenase: NMP03_04840, NMP03_04880.
14) trans-Dec-2-enoyl-CoA <=> (S)-Hydroxydecanoyl-CoA. (S)-Hydroxydecanoyl-CoA <=> trans-Dec-2-enoyl-CoA + H2O (R04744, EC 4.2.1.17). Catalysed by enoyl-CoA hydratase: NMP03_08085.
15) (S)-Hydroxydecanoyl-CoA <=> 3-Oxodecanoyl-CoA. (S)-Hydroxydecanoyl-CoA + NAD+ <=> 3-Oxodecanoyl-CoA + NADH + H+ (R04743, EC 1.1.1.35). Catalysed by 3-hydroxyacyl-CoA dehydrogenase: NMP03_04830.
16) 3-Oxodecanoyl-CoA <=> Octanoyl-CoA + Acetyl-CoA. Reaction R03778. No gene is listed for this step.
17) Octanoyl-CoA <=> trans-Oct-2-enoyl-CoA. Octanoyl-CoA + FAD <=> trans-Oct-2-enoyl-CoA + FADH2 (R03777, EC 1.3.8.7). Catalysed by acyl-CoA dehydrogenase: NMP03_04840, NMP03_04880.
18) trans-Oct-2-enoyl-CoA <=> (S)-3-Hydroxyoctanoyl-CoA. (S)-3-Hydroxyoctanoyl-CoA <=> trans-Oct-2-enoyl-CoA + H2O (R04746, EC 4.2.1.17). Catalysed by enoyl-CoA hydratase: NMP03_08085.
19) (S)-3-Hydroxyoctanoyl-CoA <=> 3-Oxooctanoyl-CoA. (S)-3-Hydroxyoctanoyl-CoA + NAD+ <=> 3-Oxooctanoyl-CoA + NADH + H+ (R04745, EC 1.1.1.35). Catalysed by 3-hydroxyacyl-CoA dehydrogenase: NMP03_04830.
20) 3-Oxooctanoyl-CoA <=> Hexanoyl-CoA + Acetyl-CoA. Reaction R04747. No gene is listed for this step.
21) Hexanoyl-CoA <=> trans-Hex-2-enoyl-CoA. Hexanoyl-CoA + FAD <=> trans-Hex-2-enoyl-CoA + FADH2 (R04751, EC 1.3.8.7). Catalysed by acyl-CoA dehydrogenase: NMP03_04840, NMP03_04880.
22) trans-Hex-2-enoyl-CoA <=> (S)-Hydroxyhexanoyl-CoA. (S)-Hydroxyhexanoyl-CoA <=> trans-Hex-2-enoyl-CoA + H2O (R04749, EC 4.2.1.17). Catalysed by enoyl-CoA hydratase: NMP03_08085.
23) (S)-Hydroxyhexanoyl-CoA <=> 3-Oxohexanoyl-CoA. (S)-Hydroxyhexanoyl-CoA + NAD+ <=> 3-Oxohexanoyl-CoA + NADH + H+ (R04748, EC 1.1.1.35). Catalysed by 3-hydroxyacyl-CoA dehydrogenase: NMP03_04830.
24) 3-Oxohexanoyl-CoA <=> Butanoyl-CoA + Acetyl-CoA. Acetyl-CoA + Butanoyl-CoA <=> CoA + 3-Oxohexanoyl-CoA (R01177, EC 2.3.1.9). Catalysed by acetyl-CoA C-acetyltransferase: NMP03_00520, NMP03_06725, NMP03_09600, NMP03_13000.
25) Butanoyl-CoA <=> Crotonoyl-CoA. Butanoyl-CoA + FAD <=> FADH2 + Crotonoyl-CoA (R01175, EC 1.3.8.7). Catalysed by acyl-CoA dehydrogenase: NMP03_04840, NMP03_04880.
26) Crotonoyl-CoA <=> (S)-3-Hydroxybutanoyl-CoA. (S)-3-Hydroxybutanoyl-CoA <=> Crotonoyl-CoA + H2O (R03026, EC 4.2.1.17). Catalysed by enoyl-CoA hydratase: NMP03_08085.
27) (S)-3-Hydroxybutanoyl-CoA <=> Acetoacetyl-CoA. (S)-3-Hydroxybutanoyl-CoA + NAD+ <=> Acetoacetyl-CoA + NADH + H+ (R01975, EC 1.1.1.35). Catalysed by 3-hydroxyacyl-CoA dehydrogenase: NMP03_04830.
28) Acetoacetyl-CoA <=> Acetyl-CoA. 2 Acetyl-CoA <=> CoA + Acetoacetyl-CoA (R00238, EC 2.3.1.9). Catalysed by acetyl-CoA C-acetyltransferase: NMP03_00520, NMP03_06725, NMP03_09600, NMP03_13000.

## Citrate cycle (TCA cycle, Krebs cycle) (module M00009, complete in this genome)
1) Acetyl-CoA + Oxaloacetate <=> Citrate. Citrate + CoA <=> Acetyl-CoA + H2O + Oxaloacetate (R00351, EC 2.3.3.1). Catalysed by citrate synthase: NMP03_05050, NMP03_05545.
2) Citrate <=> Isocitrate. Citrate <=> cis-Aconitate + H2O (R01325, EC 4.2.1.3). Catalysed by aconitate hydratase: acnA (NMP03_10000). Then: Isocitrate <=> cis-Aconitate + H2O (R01900, EC 4.2.1.3). Catalysed by aconitate hydratase: acnA. Alternatively: Citrate <=> Isocitrate (R01324, EC 4.2.1.3). Catalysed by aconitate hydratase: acnA.
3) Isocitrate <=> 2-Oxoglutarate. Isocitrate + NADP+ <=> Oxalosuccinate + NADPH + H+ (R01899, EC 1.1.1.42). Catalysed by isocitrate dehydrogenase: NMP03_04105. Then: Oxalosuccinate <=> 2-Oxoglutarate + CO2 (R00268, EC 1.1.1.42). Catalysed by isocitrate dehydrogenase: NMP03_04105. Alternatively: Isocitrate + NADP+ <=> 2-Oxoglutarate + CO2 + NADPH + H+ (R00267, EC 1.1.1.42). Catalysed by isocitrate dehydrogenase: NMP03_04105.
4) 2-Oxoglutarate + Enzyme N6-(lipoyl)lysine => [Dihydrolipoyllysine-residue succinyltransferase] S-succinyldihydrolipoyllysine. 2-Oxoglutarate + Thiamin diphosphate <=> 3-Carboxy-1-hydroxypropyl-ThPP + CO2 (R00621, EC 1.2.4.2). Catalysed by 2-oxoglutarate dehydrogenase E1 component: NMP03_15990. Then: 3-Carboxy-1-hydroxypropyl-ThPP + Enzyme N6-(lipoyl)lysine <=> [Dihydrolipoyllysine-residue succinyltransferase] S-succinyldihydrolipoyllysine + Thiamin diphosphate (R03316, EC 1.2.4.2). Catalysed by 2-oxoglutarate dehydrogenase E1 component: NMP03_15990. Alternatively: 2-Oxoglutarate + Enzyme N6-(lipoyl)lysine <=> [Dihydrolipoyllysine-residue succinyltransferase] S-succinyldihydrolipoyllysine + CO2 (R01700, EC 1.2.4.2). Catalysed by 2-oxoglutarate dehydrogenase E1 component: NMP03_15990.
5) [Dihydrolipoyllysine-residue succinyltransferase] S-succinyldihydrolipoyllysine => Succinyl-CoA + Enzyme N6-(dihydrolipoyl)lysine. Succinyl-CoA + Enzyme N6-(dihydrolipoyl)lysine <=> CoA + [Dihydrolipoyllysine-residue succinyltransferase] S-succinyldihydrolipoyllysine (R02570, EC 2.3.1.61). Catalysed by 2-oxoglutarate dehydrogenase E2 component (dihydrolipoamide succinyltransferase): odhB (NMP03_15985).
6) Enzyme N6-(dihydrolipoyl)lysine <=> Enzyme N6-(lipoyl)lysine. Enzyme N6-(dihydrolipoyl)lysine + NAD+ <=> Enzyme N6-(lipoyl)lysine + NADH + H+ (R07618, EC 1.8.1.4). Catalysed by dihydrolipoyl dehydrogenase: lpdA (NMP03_01270), lpdA (NMP03_15975).
7) Succinyl-CoA <=> Succinate. ATP + Succinate + CoA <=> ADP + Orthophosphate + Succinyl-CoA (R00405, EC 6.2.1.5). Catalysed by succinyl-CoA synthetase alpha subunit: sucD (NMP03_15995); succinyl-CoA synthetase beta subunit: sucC (NMP03_12625).
8) Succinate <=> Fumarate. Quinone + Succinate <=> Hydroquinone + Fumarate (R02164, EC 1.3.5.1). Catalysed by succinate dehydrogenase flavoprotein subunit: sdhA (NMP03_16030); succinate dehydrogenase iron-sulfur subunit: NMP03_16020; succinate dehydrogenase cytochrome b subunit: sdhC (NMP03_16040); succinate dehydrogenase membrane anchor subunit: sdhD (NMP03_16035).
9) Fumarate <=> (S)-Malate. (S)-Malate <=> Fumarate + H2O (R01082, EC 4.2.1.2). Catalysed by fumarate hydratase, class I: NMP03_13565; fumarate hydratase, class II: fumC (NMP03_08905).
10) (S)-Malate <=> Oxaloacetate. (S)-Malate + NAD+ <=> Oxaloacetate + NADH + H+ (R00342, EC 1.1.1.37). Catalysed by malate dehydrogenase: mdh (NMP03_16005).

## Valine/isoleucine biosynthesis, pyruvate => valine / 2-oxobutanoate => isoleucine (module M00019, complete in this genome)
1) Pyruvate <=> (S)-2-Acetolactate. (S)-2-Acetolactate + CO2 <=> 2 Pyruvate (R00226, EC 2.2.1.6). Catalysed by acetolactate synthase I/II/III large subunit: NMP03_06035, NMP03_08290; acetolactate synthase I/III small subunit: ilvN (NMP03_06040).
2) (S)-2-Acetolactate <=> 3-Hydroxy-3-methyl-2-oxobutanoic acid (R05071, EC 1.1.1.86). Catalysed by ketol-acid reductoisomerase: ilvC (NMP03_06045).
3) 3-Hydroxy-3-methyl-2-oxobutanoic acid => (R)-2,3-Dihydroxy-3-methylbutanoate. (R)-2,3-Dihydroxy-3-methylbutanoate + NADP+ <=> 3-Hydroxy-3-methyl-2-oxobutanoic acid + NADPH + H+ (R04440, EC 1.1.1.86). Catalysed by ketol-acid reductoisomerase: ilvC.
Alternative to steps 2-3: (S)-2-Acetolactate => (R)-2,3-Dihydroxy-3-methylbutanoate. (R)-2,3-Dihydroxy-3-methylbutanoate + NADP+ <=> (S)-2-Acetolactate + NADPH + H+ (R04439, EC 1.1.1.86). Catalysed by ketol-acid reductoisomerase: ilvC.
4) (R)-2,3-Dihydroxy-3-methylbutanoate <=> 3-Methyl-2-oxobutanoic acid. (R)-2,3-Dihydroxy-3-methylbutanoate <=> 3-Methyl-2-oxobutanoic acid + H2O (R04441, EC 4.2.1.9). Catalysed by dihydroxy-acid dehydratase: ilvD (NMP03_04655).
5) 3-Methyl-2-oxobutanoic acid <=> L-Valine. L-Valine + 2-Oxoglutarate <=> 3-Methyl-2-oxobutanoic acid + L-Glutamate (R01214, EC 2.6.1.42). Catalysed by branched-chain amino acid aminotransferase: NMP03_07175.
6) New starting compound: 2-Oxobutanoate <=> (S)-2-Aceto-2-hydroxybutanoate. Pyruvate + 2-Oxobutanoate <=> (S)-2-Aceto-2-hydroxybutanoate + CO2 (R08648, EC 2.2.1.6). Catalysed by acetolactate synthase I/II/III large subunit: NMP03_06035, NMP03_08290; acetolactate synthase I/III small subunit: ilvN.
7) (S)-2-Aceto-2-hydroxybutanoate <=> (R)-3-Hydroxy-3-methyl-2-oxopentanoate (R05069, EC 1.1.1.86). Catalysed by ketol-acid reductoisomerase: ilvC.
8) (R)-3-Hydroxy-3-methyl-2-oxopentanoate => (R)-2,3-Dihydroxy-3-methylpentanoate. (R)-2,3-Dihydroxy-3-methylpentanoate + NADP+ <=> (R)-3-Hydroxy-3-methyl-2-oxopentanoate + NADPH + H+ (R05068, EC 1.1.1.86). Catalysed by ketol-acid reductoisomerase: ilvC.
9) (R)-2,3-Dihydroxy-3-methylpentanoate <=> (S)-3-Methyl-2-oxopentanoic acid. (R)-2,3-Dihydroxy-3-methylpentanoate <=> (S)-3-Methyl-2-oxopentanoic acid + H2O (R05070, EC 4.2.1.9). Catalysed by dihydroxy-acid dehydratase: ilvD.
10) (S)-3-Methyl-2-oxopentanoic acid <=> L-Isoleucine. L-Isoleucine + 2-Oxoglutarate <=> (S)-3-Methyl-2-oxopentanoic acid + L-Glutamate (R02199, EC 2.6.1.42). Catalysed by branched-chain amino acid aminotransferase: NMP03_07175.

## De novo purine biosynthesis, PRPP + glutamine => IMP (module M00048, complete in this genome)
1) 5-Phospho-alpha-D-ribose 1-diphosphate + L-Glutamine <=> 5-Phosphoribosylamine. 5-Phosphoribosylamine + Diphosphate + L-Glutamate <=> L-Glutamine + 5-Phospho-alpha-D-ribose 1-diphosphate + H2O (R01072, EC 2.4.2.14). Catalysed by amidophosphoribosyltransferase: purF (NMP03_05860).
2) 5-Phosphoribosylamine <=> 5'-Phosphoribosylglycinamide. ATP + 5-Phosphoribosylamine + Glycine <=> ADP + Orthophosphate + 5'-Phosphoribosylglycinamide (R04144, EC 6.3.4.13). Catalysed by phosphoribosylamine---glycine ligase: purD (NMP03_10085).
3) 5'-Phosphoribosylglycinamide <=> 5'-Phosphoribosyl-N-formylglycinamide. 10-Formyltetrahydrofolate + 5'-Phosphoribosylglycinamide <=> Tetrahydrofolate + 5'-Phosphoribosyl-N-formylglycinamide (R04325, EC 2.1.2.2). Catalysed by phosphoribosylglycinamide formyltransferase 1: purN (NMP03_04480).
4) 5'-Phosphoribosyl-N-formylglycinamide <=> 2-(Formamido)-N1-(5'-phosphoribosyl)acetamidine. ATP + 5'-Phosphoribosyl-N-formylglycinamide + L-Glutamine + H2O <=> ADP + Orthophosphate + 2-(Formamido)-N1-(5'-phosphoribosyl)acetamidine + L-Glutamate (R04463, EC 6.3.5.3). Catalysed by phosphoribosylformylglycinamidine synthase subunit PurS: purS (NMP03_00370); phosphoribosylformylglycinamidine synthase subunit PurQ / glutaminase: purQ (NMP03_00365); phosphoribosylformylglycinamidine synthase subunit PurL: purL (NMP03_08330).
5) 2-(Formamido)-N1-(5'-phosphoribosyl)acetamidine <=> Aminoimidazole ribotide. ATP + 2-(Formamido)-N1-(5'-phosphoribosyl)acetamidine <=> ADP + Orthophosphate + Aminoimidazole ribotide (R04208, EC 6.3.3.1). Catalysed by phosphoribosylformylglycinamidine cyclo-ligase: purM (NMP03_04475).
6) Aminoimidazole ribotide <=> 5-Carboxyamino-1-(5-phospho-D-ribosyl)imidazole. ATP + Aminoimidazole ribotide + HCO3- <=> ADP + Orthophosphate + 5-Carboxyamino-1-(5-phospho-D-ribosyl)imidazole (R07404, EC 6.3.4.18). Catalysed by 5-(carboxyamino)imidazole ribonucleotide synthase: NMP03_12720.
7) 5-Carboxyamino-1-(5-phospho-D-ribosyl)imidazole <=> 1-(5-Phospho-D-ribosyl)-5-amino-4-imidazolecarboxylate (R07405, EC 5.4.99.18). Catalysed by 5-(carboxyamino)imidazole ribonucleotide mutase: purE (NMP03_12725).
8) 1-(5-Phospho-D-ribosyl)-5-amino-4-imidazolecarboxylate <=> 1-(5'-Phosphoribosyl)-5-amino-4-(N-succinocarboxamide)-imidazole. ATP + 1-(5-Phospho-D-ribosyl)-5-amino-4-imidazolecarboxylate + L-Aspartate <=> ADP + Orthophosphate + 1-(5'-Phosphoribosyl)-5-amino-4-(N-succinocarboxamide)-imidazole (R04591, EC 6.3.2.6). Catalysed by phosphoribosylaminoimidazole-succinocarboxamide synthase: NMP03_00375.
9) 1-(5'-Phosphoribosyl)-5-amino-4-(N-succinocarboxamide)-imidazole <=> 1-(5'-Phosphoribosyl)-5-amino-4-imidazolecarboxamide. 1-(5'-Phosphoribosyl)-5-amino-4-(N-succinocarboxamide)-imidazole <=> Fumarate + 1-(5'-Phosphoribosyl)-5-amino-4-imidazolecarboxamide (R04559, EC 4.3.2.2). Catalysed by adenylosuccinate lyase: purB (NMP03_10870).
10) 1-(5'-Phosphoribosyl)-5-amino-4-imidazolecarboxamide <=> 1-(5'-Phosphoribosyl)-5-formamido-4-imidazolecarboxamide. 10-Formyltetrahydrofolate + 1-(5'-Phosphoribosyl)-5-amino-4-imidazolecarboxamide <=> Tetrahydrofolate + 1-(5'-Phosphoribosyl)-5-formamido-4-imidazolecarboxamide (R04560, EC 2.1.2.3). Catalysed by phosphoribosylaminoimidazolecarboxamide formyltransferase / IMP cyclohydrolase: purH (NMP03_12510).
11) 1-(5'-Phosphoribosyl)-5-formamido-4-imidazolecarboxamide <=> IMP. IMP + H2O <=> 1-(5'-Phosphoribosyl)-5-formamido-4-imidazolecarboxamide (R01127, EC 3.5.4.10). Catalysed by phosphoribosylaminoimidazolecarboxamide formyltransferase / IMP cyclohydrolase: purH.

## Deoxyribonucleotide biosynthesis, ADP/GDP/CDP/UDP => dATP/dGTP/dCTP/dUTP (module M00053, complete in this genome)
1) ADP <=> dADP. dADP + Thioredoxin disulfide + H2O <=> Thioredoxin + ADP (R02017, EC 1.17.4.1). Catalysed by ribonucleoside-diphosphate reductase alpha chain: NMP03_12800; ribonucleoside-diphosphate reductase beta chain: NMP03_10780.
2) dADP <=> dATP. ATP + dADP <=> ADP + dATP (R01137, EC 2.7.4.6). Catalysed by nucleoside-diphosphate kinase: ndk (NMP03_04490).
3) New starting compound: GDP <=> dGDP. dGDP + Thioredoxin disulfide + H2O <=> GDP + Thioredoxin (R02019, EC 1.17.4.1). Catalysed by ribonucleoside-diphosphate reductase alpha chain: NMP03_12800; ribonucleoside-diphosphate reductase beta chain: NMP03_10780.
4) dGDP <=> dGTP. ATP + dGDP <=> ADP + dGTP (R01857, EC 2.7.4.6). Catalysed by nucleoside-diphosphate kinase: ndk.
5) New starting compound: CDP <=> dCDP. dCDP + Thioredoxin disulfide + H2O <=> Thioredoxin + CDP (R02024, EC 1.17.4.1). Catalysed by ribonucleoside-diphosphate reductase alpha chain: NMP03_12800; ribonucleoside-diphosphate reductase beta chain: NMP03_10780.
6) dCDP <=> dCTP. ATP + dCDP <=> ADP + dCTP (R02326, EC 2.7.4.6). Catalysed by nucleoside-diphosphate kinase: ndk.
7) New starting compound: UDP <=> dUDP. dUDP + Thioredoxin disulfide + H2O <=> Thioredoxin + UDP (R02018, EC 1.17.4.1). Catalysed by ribonucleoside-diphosphate reductase alpha chain: NMP03_12800; ribonucleoside-diphosphate reductase beta chain: NMP03_10780.
8) dUDP <=> dUTP. ATP + dUDP <=> ADP + dUTP (R02331, EC 2.7.4.6). Catalysed by nucleoside-diphosphate kinase: ndk.

## Gluconeogenesis, oxaloacetate => fructose-6P (module M00003, complete in this genome)
1) Oxaloacetate <=> Phosphoenolpyruvate. ATP + Oxaloacetate <=> ADP + Phosphoenolpyruvate + CO2 (R00341, EC 4.1.1.49). Catalysed by phosphoenolpyruvate carboxykinase (ATP): NMP03_04575.
2) Phosphoenolpyruvate <=> 2-Phospho-D-glycerate. 2-Phospho-D-glycerate <=> Phosphoenolpyruvate + H2O (R00658, EC 4.2.1.11). Catalysed by enolase 1/2/3: eno (NMP03_03630).
3) 2-Phospho-D-glycerate <=> 3-Phospho-D-glycerate (R01518, EC 5.4.2.11). Catalysed by 2,3-bisphosphoglycerate-dependent phosphoglycerate mutase: gpmA (NMP03_11385).
4) 3-Phospho-D-glycerate <=> 3-Phospho-D-glyceroyl phosphate. ATP + 3-Phospho-D-glycerate <=> ADP + 3-Phospho-D-glyceroyl phosphate (R01512, EC 2.7.2.3). Catalysed by phosphoglycerate kinase: NMP03_03380.
5) 3-Phospho-D-glyceroyl phosphate <=> D-Glyceraldehyde 3-phosphate. D-Glyceraldehyde 3-phosphate + Orthophosphate + NAD+ <=> 3-Phospho-D-glyceroyl phosphate + NADH + H+ (R01061, EC 1.2.1.12). Catalysed by glyceraldehyde 3-phosphate dehydrogenase (phosphorylating): gap (NMP03_03370).
6) D-Glyceraldehyde 3-phosphate <=> Glycerone phosphate (R01015, EC 5.3.1.1). Catalysed by triosephosphate isomerase (TIM): tpiA (NMP03_04970).
7) Glycerone phosphate + D-Glyceraldehyde 3-phosphate <=> D-Fructose 1,6-bisphosphate. D-Fructose 1,6-bisphosphate <=> Glycerone phosphate + D-Glyceraldehyde 3-phosphate (R01068, EC 4.1.2.13). Catalysed by fructose-bisphosphate aldolase, class I: NMP03_03390.
8) D-Fructose 1,6-bisphosphate <=> D-Fructose 6-phosphate. D-Fructose 1,6-bisphosphate + H2O <=> D-Fructose 6-phosphate + Orthophosphate (R00762, EC 3.1.3.11). Catalysed by fructose-1,6-bisphosphatase I: NMP03_05600; fructose-1,6-bisphosphatase II / sedoheptulose-1,7-bisphosphatase: glpX (NMP03_09885).

## PreQ1 biosynthesis, GTP => 7-Aminomethyl-7-deazaguanine (module M00988, complete in this genome)
1) GTP <=> Formamidopyrimidine nucleoside triphosphate. GTP + H2O <=> Formamidopyrimidine nucleoside triphosphate (R00428, EC 3.5.4.16). Catalysed by GTP cyclohydrolase IA: folE (NMP03_06065).
2) Formamidopyrimidine nucleoside triphosphate <=> 2,5-Diaminopyrimidine nucleoside triphosphate. Formamidopyrimidine nucleoside triphosphate + H2O <=> 2,5-Diaminopyrimidine nucleoside triphosphate + Formate (R05046, EC 3.5.4.16). Catalysed by GTP cyclohydrolase IA: folE.
3) 2,5-Diaminopyrimidine nucleoside triphosphate <=> 2,5-Diamino-6-(5'-triphosphoryl-3',4'-trihydroxy-2'-oxopentyl)-amino-4-oxopyrimidine (R05048, EC 3.5.4.16). Catalysed by GTP cyclohydrolase IA: folE.
4) 2,5-Diamino-6-(5'-triphosphoryl-3',4'-trihydroxy-2'-oxopentyl)-amino-4-oxopyrimidine <=> 7,8-Dihydroneopterin 3'-triphosphate. 7,8-Dihydroneopterin 3'-triphosphate + H2O <=> 2,5-Diamino-6-(5'-triphosphoryl-3',4'-trihydroxy-2'-oxopentyl)-amino-4-oxopyrimidine (R04639, EC 3.5.4.16). Catalysed by GTP cyclohydrolase IA: folE.
5) 7,8-Dihydroneopterin 3'-triphosphate <=> 6-Carboxy-5,6,7,8-tetrahydropterin. 7,8-Dihydroneopterin 3'-triphosphate + H2O <=> 6-Carboxy-5,6,7,8-tetrahydropterin + Acetaldehyde + Triphosphate (R09959, EC 4.1.2.50). Catalysed by 6-pyruvoyltetrahydropterin/6-carboxytetrahydropterin synthase: NMP03_15445.
6) 6-Carboxy-5,6,7,8-tetrahydropterin <=> 7-Carboxy-7-carbaguanine. 6-Carboxy-5,6,7,8-tetrahydropterin <=> 7-Carboxy-7-carbaguanine + Ammonia (R10002, EC 4.3.99.3). Catalysed by 7-carboxy-7-deazaguanine synthase: queE (NMP03_00160), queE (NMP03_15450).
7) 7-Carboxy-7-carbaguanine <=> 7-Cyano-7-carbaguanine. 2 ATP + Ammonia + 7-Carboxy-7-carbaguanine <=> 2 AMP + 2 Diphosphate + 7-Cyano-7-carbaguanine (R09978, EC 6.3.4.20). Catalysed by 7-cyano-7-deazaguanine synthase: queC (NMP03_00155), queC (NMP03_15440).
8) 7-Cyano-7-carbaguanine <=> 7-Aminomethyl-7-carbaguanine. 7-Aminomethyl-7-carbaguanine + 2 NADP+ <=> 7-Cyano-7-carbaguanine + 2 NADPH + 2 H+ (R07605, EC 1.7.1.13). Catalysed by 7-cyano-7-deazaguanine reductase: queF (NMP03_11430).

## Shikimate pathway, phosphoenolpyruvate + erythrose-4P => chorismate (module M00022, complete in this genome)
1) Phosphoenolpyruvate + D-Erythrose 4-phosphate <=> 2-Dehydro-3-deoxy-D-arabino-heptonate 7-phosphate. Phosphoenolpyruvate + D-Erythrose 4-phosphate + H2O <=> 2-Dehydro-3-deoxy-D-arabino-heptonate 7-phosphate + Orthophosphate (R01826, EC 2.5.1.54). Catalysed by 3-deoxy-7-phosphoheptulonate synthase: NMP03_02825.
2) 2-Dehydro-3-deoxy-D-arabino-heptonate 7-phosphate <=> 3-Dehydroquinate. 2-Dehydro-3-deoxy-D-arabino-heptonate 7-phosphate <=> 3-Dehydroquinate + Orthophosphate (R03083, EC 4.2.3.4). Catalysed by 3-dehydroquinate synthase: aroB (NMP03_08605).
3) 3-Dehydroquinate <=> 3-Dehydroshikimate. 3-Dehydroquinate <=> 3-Dehydroshikimate + H2O (R03084, EC 4.2.1.10). Catalysed by 3-dehydroquinate dehydratase II: aroQ (NMP03_08310).
4) 3-Dehydroshikimate <=> Shikimate. Shikimate + NADP+ <=> 3-Dehydroshikimate + NADPH + H+ (R02413, EC 1.1.1.25). Catalysed by shikimate dehydrogenase: NMP03_12150.
5) Shikimate <=> Shikimate 3-phosphate. ATP + Shikimate <=> ADP + Shikimate 3-phosphate (R02412, EC 2.7.1.71). Catalysed by shikimate kinase: NMP03_08600.
